Path2Models BMID000000140820: Phenylalanine, tyrosine and tryptophan biosynthesis
Organism: Coxiella burnetii (strain CbuK_Q154)
27 reactions and 29 genes.
The model assigns no subsystems; reactions are grouped by the KEGG pathway of their KEGG reaction, so a group may be only a fragment of its pathway. Arrows are two-way because the pipeline did not curate directions.

reaction | equation | compartment | EC | gene rule | PMID
L-serine hydro-lyase [adding 1-C-(indol-3-yl)glycerol 3-phosphate; L-tryptophan and glyceraldehyde-3-phosphate-forming] | H2O + D-glyceraldehyde 3-phosphate + L-tryptophan zwitterion ⇌ L-serine + (1S,2R)-1-C-(indol-3-yl)glycerol 3-phosphate(2-) | intracellular | 4.2.1.20 | CbuK_1022 or CbuK_1023 or MetaCyc_GHWU_1021_MONOMER | -
(1S,2R)-1-C-(indol-3-yl)glycerol 3-phosphate D-glyceraldehyde-3-phosphate-lyase | indole + D-glyceraldehyde 3-phosphate ⇌ (1S,2R)-1-C-(indol-3-yl)glycerol 3-phosphate(2-) | intracellular | 4.1.2.8, 4.2.1.20 | CbuK_1023 or MetaCyc_GHWU_1021_MONOMER | -
1-(2-Carboxyphenylamino)-1-deoxy-D-ribulose-5-phosphate carboxy-lyase(cyclizing) | H(+) + 1-(2-carboxylatophenylamino)-1-deoxy-D-ribulose 5-phosphate(3-) ⇌ CO(2) + H2O + (1S,2R)-1-C-(indol-3-yl)glycerol 3-phosphate(2-) | intracellular | 4.1.1.48 | CbuK_1021 or MetaCyc_GHWU_1019_MONOMER | -
Prephenate:NAD+ oxidoreductase(decarboxylating) | prephenate + NAD(+) ⇌ NADH(2-) + CO(2) + 3-(4-hydroxyphenyl)pyruvate | intracellular | 1.3.1.12, 1.3.1.43, 1.3.1.52 | CbuK_0855 or MetaCyc_GHWU_853_MONOMER | -
L-tyrosine:2-oxoglutarate aminotransferase | 2-oxoglutarate + L-tyrosine zwitterion ⇌ 3-(4-hydroxyphenyl)pyruvate + L-glutamate | intracellular | 2.6.1.1, 2.6.1.5, 2.6.1.57, 2.6.1.9 | CbuK_1319 | -
Prephenate:NADP+ oxidoreductase(decarboxylating) | CO(2) + 3-(4-hydroxyphenyl)pyruvate + NADPH ⇌ NADP(+) + prephenate | intracellular | 1.3.1.13, 1.3.1.43 | CbuK_0855 | -
Shikimate:NADP+ 3-oxidoreductase | H(+) + NADPH + 3-Dehydroshikimate ⇌ NADP(+) + shikimate | intracellular | 1.1.1.25, 1.1.1.282 | CbuK_0199 or MetaCyc_GHWU_198_MONOMER | -
ATP:shikimate 3-phosphotransferase | H(+) + 3-phosphoshikimate + ADP ⇌ ATP + shikimate | intracellular | 2.7.1.71 | CbuK_0191 or MetaCyc_GHWU_190_MONOMER | -
Shikimate:pyrroloquinoline-quinone 3-oxidoreductase | 3-Dehydroshikimate + pyrroloquinoline quinol(3-) ⇌ pyrroloquinoline quinone + shikimate | intracellular | 1.1.5.8, 1.1.99.25 | CbuK_0199 | -
shikimate:NAD+ 3-oxidoreductase | H(+) + NADH(2-) + 3-Dehydroshikimate ⇌ shikimate + NAD(+) | intracellular | 1.1.1.-, 1.1.1.25, 1.1.1.282 | CbuK_0199 | -
L-phenylalanine:NAD+ oxidoreductase (deaminating) | H2O + NAD(+) + L-phenylalanine ⇌ H(+) + NADH(2-) + NH4(+) + keto-phenylpyruvate | intracellular | 1.4.1.20, 1.4.1.9 | CbuK_1319 | -
chorismate pyruvate-lyase (amino-accepting; anthranilate-forming) | H(+) + anthranilate + H2O + pyruvate ⇌ NH4(+) + chorismate(2-) | intracellular | 4.1.3.27 | CbuK_1019 | -
5-O-(1-Carboxyvinyl)-3-phosphoshikimate phosphate-lyase (chorismate-forming) | chorismate(2-) + phosphate ⇌ 5-O-(1-carboxylatovinyl)-3-phosphonatoshikimate | intracellular | 4.2.3.5 | CbuK_0741 or MetaCyc_GHWU_739_MONOMER | -
Phosphoenolpyruvate:3-phosphoshikimate 5-O-(1-carboxyvinyl)-transferase | 3-phosphoshikimate + phosphoenolpyruvate ⇌ 5-O-(1-carboxylatovinyl)-3-phosphonatoshikimate + phosphate | intracellular | 2.5.1.19 | CbuK_1310 or MetaCyc_GHWU_1307_MONOMER | -
Chorismate pyruvate-lyase (amino-accepting) | H(+) + anthranilate + pyruvate + L-glutamate ⇌ chorismate(2-) + L-glutamine zwitterion | intracellular | 4.1.3.27 | CbuK_1019 or MetaCyc_GHWU_1993_MONOMER or MetaCyc_GHWU_170_MONOMER or MetaCyc_GHWU_1017_MONOMER | -
Chorismate pyruvatemutase | chorismate(2-) ⇌ prephenate | intracellular | 5.4.99.5 | MetaCyc_GHWU_2108_MONOMER | -
L-Phenylalanine:oxygen oxidoreductase (deaminating) | H2O + dioxygen + L-phenylalanine ⇌ NH4(+) + keto-phenylpyruvate + hydrogen peroxide | intracellular | 1.4.3.2 | CbuK_1319 | -
L-Tyrosine:oxygen oxidoreductase (deaminating) | H(+) + H2O + dioxygen + L-tyrosine zwitterion ⇌ H(+) + NH4(+) + 3-(4-hydroxyphenyl)pyruvate + hydrogen peroxide | intracellular | 1.4.3.2 | CbuK_1319 | -
L-tyrosine:pyruvate aminotransferase | pyruvate + L-tyrosine zwitterion ⇌ 3-(4-hydroxyphenyl)pyruvate + L-alanine zwitterion | intracellular | 2.6.1.58 | CbuK_1319 | -
L-phenylalanine:pyruvate aminotransferase | pyruvate + L-phenylalanine ⇌ keto-phenylpyruvate + L-alanine zwitterion | intracellular | 2.6.1.58 | CbuK_1319 | -
L-Phenylalanine:2-oxoglutarate aminotransferase | 2-oxoglutarate + L-phenylalanine ⇌ keto-phenylpyruvate + L-glutamate | intracellular | 2.6.1.1, 2.6.1.24, 2.6.1.42, 2.6.1.5, 2.6.1.57, 2.6.1.58, 2.6.1.60, 2.6.1.7, 2.6.1.9 | CbuK_1319 or MetaCyc_GHWU_1317_MONOMER | -
L-serine hydro-lyase (adding indole; L-tryptophan-forming) | H2O + L-tryptophan zwitterion ⇌ indole + L-serine | intracellular | 4.2.1.122, 4.2.1.20 | CbuK_1022 or CbuK_1023 or MetaCyc_GHWU_1021_MONOMER | -
Phosphoenolpyruvate:D-erythrose-4-phosphate C-(1-carboxyvinyl)transferase (phosphate hydrolysing, 2-carboxy-2-oxoethyl-forming) | H2O + D-erythrose 4-phosphate(2-) + phosphoenolpyruvate ⇌ 7-phospho-2-dehydro-3-deoxy-D-arabino-heptonate + phosphate | intracellular | 2.5.1.54, 4.1.2.15 | CbuK_0857 or MetaCyc_GHWU_855_MONOMER | -
2-Dehydro-3-deoxy-D-arabino-heptonate 7-phosphate phosphate-lyase (cyclyzing) | (-)-3-dehydroquinate + phosphate ⇌ 7-phospho-2-dehydro-3-deoxy-D-arabino-heptonate | intracellular | 4.2.3.4, 4.6.1.3 | CbuK_0192 or MetaCyc_GHWU_191_MONOMER | -
3-Dehydroquinate hydro-lyase | H2O + 3-Dehydroshikimate ⇌ (-)-3-dehydroquinate | intracellular | 4.2.1.10 | CbuK_2120 or MetaCyc_GHWU_2115_MONOMER | -
N-(5-Phospho-D-ribosyl)anthranilate:pyrophosphate phosphoribosyl-transferase | anthranilate + 5-phosphoribosyl diphosphate ⇌ diphosphate(3-) + N-(5-phosphonato-beta-D-ribosyl)anthranilate | intracellular | 2.4.2.18 | MetaCyc_GHWU_170_MONOMER | -
N-(5-Phospho-beta-D-ribosyl)anthranilate ketol-isomerase | N-(5-phosphonato-beta-D-ribosyl)anthranilate ⇌ 1-(2-carboxylatophenylamino)-1-deoxy-D-ribulose 5-phosphate(3-) | intracellular | 5.3.1.24 | CbuK_1022 or MetaCyc_GHWU_1020_MONOMER | -